One subsystem of 1033743.3 (emmamglass/ProbioticsAndWomensHealth), a genome-scale metabolic model of Paenibacillus senegalensis JC66: 20 reactions and 34 genes.
The model file names no subsystems; reactions are grouped by the subsystem or pathway that their identifiers have in BiGG, VMH, KEGG or MetaCyc, so a group may be only a fragment of its pathway.
Identifiers like pbt:ING2E5B_0323 are KEGG genes, often of other species, which seem to stand in for this genome's matching genes.

- H2O + NAD → AMP + 2 H+ + Nicotinamide ribonucleotide in the cytosol. NAD diphosphatase (EC 3.6.1.22, 3.6.1.9), encoded by pbt:ING2E5B_0323 or kyr:CVV65_00415.
- Nicotinamide ribonucleotide + H2O ⇌ N-Ribosylnicotinamide + Phosphate in the cytosol. Nicotinamide ribonucleotide phosphohydrolase (EC 3.1.3.5), encoded by tco:Theco_3574 or bih:BIP78_1623 or ibu:IB211_02953c or paih:ASL14_04400 or palb:EJC50_27580 or pasa:BAOM_2121 or ppsc:EHS13_24530 or elm:ELI_2095 or spos:DV702_00780.
- Phosphate + N-Ribosylnicotinamide ⇌ Nicotinamide + H+ + Ribose 1-phosphate in the cytosol. N-Ribosylnicotinamide:orthophosphate ribosyltransferase (EC 2.4.2.1), encoded by plv:ERIC2_c12730 or plen:EIM92_13815.
- H2O + Nicotinamide ⇌ NH3 + Niacin in the cytosol. Nicotinamidase (EC 3.5.1.19, 3.5.1.4), encoded by tep:TepRe1_1603.
- Nicotinate D-ribonucleoside + Phosphate ⇌ Niacin + H+ + Ribose 1-phosphate in the cytosol. Nicotinate D-ribonucleoside:orthophosphate ribosyltransferase (EC 2.4.2.1), encoded by plv:ERIC2_c12730 or plen:EIM92_13815.
- PPi + Nicotinate ribonucleotide ⇌ PRPP + Niacin in the cytosol. Nicotinate Phosphoribosyltransferase (EC 2.4.2.11), encoded by ble:BleG1_3826 or aaxa:NCTC10138_01451.
- ATP + N-Ribosylnicotinamide ⇌ ADP + H+ + Nicotinamide ribonucleotide in the cytosol. ATP:N-ribosylnicotinamide 5'-phosphotransferase (EC 2.7.1.22), encoded by smf:Smon_0517 or xdo:XDD1_0791.
- H2O + Nicotinamide ribonucleotide ⇌ NH3 + Nicotinate ribonucleotide in the cytosol. Nicotinamide-D-ribonucleotide amidohydrolase (EC 3.5.1.42), encoded by pnp:IJ22_13340.
- Nicotinate ribonucleotide + H2O → Nicotinate D-ribonucleoside + Phosphate in the cytosol. Nicotinate D-ribonucleotide phosphohydrolase (EC 3.1.3.5), encoded by tco:Theco_3574 or bih:BIP78_1623 or ibu:IB211_02953c or paih:ASL14_04400 or palb:EJC50_27580 or pasa:BAOM_2121 or ppsc:EHS13_24530 or elm:ELI_2095 or spos:DV702_00780.
- ATP + Nicotinate ribonucleotide → Deamido-NAD + PPi in the cytosol. Atp:Nicotinamide-Nucleotide Adenylyltransferase, Nucleus (EC 2.7.7.1, 2.7.7.18), encoded by smf:Smon_0517 or xdo:XDD1_0791 or clt:CM240_1495 or mul:MUL_3692 or pmq:PM3016_5622 or ccel:CCDG5_0474.
- H2O + Deamido-NAD ⇌ AMP + 2 H+ + Nicotinate ribonucleotide in the cytosol. Deamino-NAD+ nucleotidohydrolase (EC 3.6.1.22, 3.6.1.9), encoded by pbt:ING2E5B_0323 or kyr:CVV65_00415.
- ATP + NH3 + Deamido-NAD → NAD + PPi + AMP + 2 H+ in the cytosol. Nad(+) Synthetase (EC 6.3.1.5, 6.3.5.1), encoded by bfx:BC359_14845 or ble:BleG1_2142 or pnp:IJ22_39260.
- ATP + Nicotinamide ribonucleotide ⇌ NAD + PPi in the cytosol. Atp:Nicotinamide-Nucleotide Adenylyltransferase, Nucleus (EC 2.7.7.1, 2.7.7.18), encoded by smf:Smon_0517 or xdo:XDD1_0791 or clt:CM240_1495 or mul:MUL_3692 or pmq:PM3016_5622 or ccel:CCDG5_0474.
- H2O + N-Ribosylnicotinamide → beta-D-Ribofuranose + H+ + Nicotinamide in the cytosol. N-ribosylnicotinamide ribohydrolase (EC 3.2.2.-, 3.2.2.1), encoded by phl:KKY_824.
- 2,5-Dihydroxypyridine + O2 → N-Formyl maleamic acid + H+ in the cytosol. 2,5-Dihydroxypyridine:Oxygen 5,6-Oxidoreductase (EC 1.13.11.9), encoded by has:Halsa_0295 or bfd:NCTC4823_03704.
- ATP + NAD ⇌ NADP + ADP + H+ in the cytosol. Rxnbwi-19.X (EC 2.7.1.23), encoded by ppsc:EHS13_07760.
- NADP + L-Aspartate ⇌ Iminoaspartate + NADPH + H+ in the cytosol. L-aspartate:NADP+ oxidoreductase (deaminating) (EC 1.4.1.21), encoded by ldn:H9L06_04415.
- NAD + L-Aspartate ⇌ NADH + H+ + Iminoaspartate in the cytosol. L-aspartate:NAD+ oxidoreductase (deaminating) (EC 1.4.1.21), encoded by ldn:H9L06_04415.
- Glycerone-phosphate + Iminoaspartate → 2 H2O + Phosphate + H+ + Quinolinate in the cytosol. Quinolinate Synthase (EC 2.5.1.72), encoded by pnp:IJ22_45320 or saga:M5M_19155.
- O2 + L-Aspartate → H2O2 + Iminoaspartate in the cytosol. L-Aspartate Oxidase (EC 1.4.3.16), encoded by ppsc:EHS13_01610.

Subsystem: Nicotinate and nicotinamide metabolism